Transport, solvent extrusion in Pseudomonas putida KT2440
Subsystem of 260223_iJN1463_updated_6 (AzizBenA/iJN1463_plastic_producer), a genome-scale metabolic model of Pseudomonas putida KT2440. It holds 21 reactions and 17 genes.
The model file names no subsystems; reactions are grouped by the subsystem or pathway that their identifiers have in BiGG, VMH, KEGG or MetaCyc, so a group may be only a fragment of its pathway.

- Ampicillin [cytosol] + H+ [periplasm] => Ampicillin [extracellular space] + H+ [cytosol]. Ampicilin  transport out via proton antiport TtgABC system  cytoplasmexternal, encoded by (ttgA and ttgB and ttgC) or (mlaF and mlaE and mlaD).
- Ampicillin [periplasm] + H+ [periplasm] => Ampicillin [extracellular space] + H+ [cytosol]. Ampicilin  transport out via proton antiport TtgABC system  periplasmexternal, encoded by (ttgA and ttgB and ttgC) or (mlaF and mlaE and mlaD).
- Formaldehyde [cytosol] + H+ [periplasm] => Formaldehyde [extracellular space] + H+ [cytosol]. Formaldehyde extrusion pump, encoded by PP_3425 and mexF and oprN.
- Formaldehyde [cytosol] + H+ [periplasm] => Formaldehyde [periplasm] + H+ [cytosol]. Formaldehyde extrusion  pp, encoded by PP_3658 or PP_2647.
- H+ [periplasm] + Indole 3 acetate [cytosol] => H+ [cytosol] + Indole 3 acetate [periplasm]. Indole 3 acetic acid export  periplasm, encoded by PP_3561 or PP_0926.
- H+ [periplasm] + Indole [cytosol] => H+ [cytosol] + Indole [extracellular space]. Indole transport out via proton antiport  cytosolexternal, encoded by (ttgA and ttgB and ttgC) or (mlaF and mlaE and mlaD).
- H+ [periplasm] + Indole [periplasm] => H+ [cytosol] + Indole [extracellular space]. Indole transport out via proton antiport  periplasmexternal, encoded by (ttgA and ttgB and ttgC) or (mlaF and mlaE and mlaD).
- H+ [periplasm] + M-Xylene [cytosol] => H+ [cytosol] + M-Xylene [extracellular space]. M xylene  transport out via proton antiport  cytosolexternal, encoded by (ttgA and ttgB and ttgC) or (mlaF and mlaE and mlaD).
- H+ [periplasm] + M-Xylene [periplasm] => H+ [cytosol] + M-Xylene [extracellular space]. M xylene transport out via proton antiport  periplasmexternal, encoded by (ttgA and ttgB and ttgC) or (mlaF and mlaE and mlaD).
- H+ [periplasm] + O methyltoluene [cytosol] => H+ [cytosol] + O methyltoluene [extracellular space]. O xylene transport out via proton antiport  cytosolexternal, encoded by (ttgA and ttgB and ttgC) or (mlaF and mlaE and mlaD).
- H+ [periplasm] + O methyltoluene [periplasm] => H+ [cytosol] + O methyltoluene [extracellular space]. O xylene transport out via proton antiport  periplasmexternal, encoded by (ttgA and ttgB and ttgC) or (mlaF and mlaE and mlaD).
- ATP [cytosol] + H2O [cytosol] + Phenylethyl alcohol [cytosol] => ADP [cytosol] + H+ [cytosol] + Phenylethyl alcohol [extracellular space] + Phosphate [cytosol]. Phenylethanol extrusiont via ABC system, encoded by PP_2669 and PP_2668 and PP_2667.
- H+ [periplasm] + P-methyltoluene [cytosol] => H+ [cytosol] + P-methyltoluene [extracellular space]. P xylene  transport out via proton antiport  cytosolexternal, encoded by (ttgA and ttgB and ttgC) or (mlaF and mlaE and mlaD).
- H+ [periplasm] + P-methyltoluene [periplasm] => H+ [cytosol] + P-methyltoluene [extracellular space]. P xylene transport out via proton antiport  periplasmexternal, encoded by (ttgA and ttgB and ttgC) or (mlaF and mlaE and mlaD).
- H+ [periplasm] + Toluene [cytosol] => H+ [cytosol] + Toluene [extracellular space]. Toluene  transport out via proton antiport  cytosolexternal, encoded by (ttgA and ttgB and ttgC) or (mlaF and mlaE and mlaD).
- H+ [periplasm] + Toluene [cytosol] => H+ [cytosol] + Toluene [periplasm]. Toluene  transport out via proton antiport  cytosolperiplasm, encoded by PP_3588.
- H+ [periplasm] + Toluene [periplasm] => H+ [cytosol] + Toluene [extracellular space]. Toluene transport out via proton antiport  periplasmexternal, encoded by (ttgA and ttgB and ttgC) or (mlaF and mlaE and mlaD).
- H+ [periplasm] + Tetracycline [cytosol] => H+ [cytosol] + Tetracycline [extracellular space]. Tetracycline transport via TtgABC  system, encoded by (ttgA and ttgB and ttgC) or (mlaF and mlaE and mlaD).
- H+ [periplasm] + Tetracycline [cytosol] => H+ [cytosol] + Tetracycline [periplasm]. Tetracycline Efflux  MSF, encoded by PP_3588.
- Chloramphenicol [cytosol] + H+ [periplasm] => Chloramphenicol [extracellular space] + H+ [cytosol]. Chloramphenicol extrusion, encoded by (ttgA and ttgB and ttgC) or (mlaF and mlaE and mlaD).
- ATP [cytosol] + Chloramphenicol [cytosol] + H2O [cytosol] => ADP [cytosol] + Chloramphenicol [extracellular space] + H+ [cytosol] + Phosphate [cytosol]. Chloramphenicol extrusion via ABC system, encoded by PP_2669 and PP_2668 and PP_2667.